# Taurine and hypotaurine metabolism - Dokdonia sp. MED134
KEGG pathway dok00430
Organism: Dokdonia sp. MED134 (Prokaryotes > Bacteria > Bacteroidota > Dokdonia)
Genes are placed on KEGG's reference pathway by orthology. The organism may not use every step.
Class: Metabolism > Metabolism of other amino acids

Reactions
  Taurine => 5-L-Glutamyl-taurine. (5-L-Glutamyl)-peptide + Taurine <=> Peptide + 5-L-Glutamyl-taurine (R01687, EC 2.3.2.2). Catalysed by gamma-glutamyltranspeptidase / glutathione hydrolase: ggt3 (MED134_03649), ggt1 (MED134_06174).
  L-Alanine <=> Pyruvate. L-Alanine + NAD+ + H2O <=> Pyruvate + Ammonia + NADH + H+ (R00396, EC 1.4.1.1). Catalysed by alanine dehydrogenase: ald1 (MED134_10276), ald5 (MED134_14787).
